TBE6-bin-10_model_KBase_model (celawson87/reverseEcology): Biotin metabolism
Organism: an organism or community that the file does not name
3 reactions and 3 genes.
The model file names no subsystems; reactions are grouped by the subsystem or pathway that their identifiers have in BiGG, VMH, KEGG or MetaCyc, so a group may be only a fragment of its pathway.

1. 6 Carboxyhexanoyl CoA L alanine C carboxyhexanoyltransferase decarboxylating (rxn02297_c0), EC 2.3.1.47
   L-Alanine + H+ + Pimeloyl-CoA -> CoA + CO2 + 8-Amino-7-oxononanoate  (cytosol_0)
   Genes: TBE6-bin-10.genome.CDS.5336

2. S-Adenosyl-L-methionine:8-amino-7-oxononanoate aminotransferase (rxn02312_c0), EC 2.6.1.62
   S-Adenosyl-L-methionine + 8-Amino-7-oxononanoate <-> 7-8-Diaminononanoate + S-Adenosyl-4-methylthio-2-oxobutanoate  (cytosol_0)
   Genes: TBE6-bin-10.genome.CDS.5337

3. 7,8-Diaminononanoate:carbon-dioxide cyclo-ligase (rxn02277_c0), EC 6.3.3.3
   ATP + CO2 + 7-8-Diaminononanoate -> ADP + Phosphate + 3 H+ + Dethiobiotin  (cytosol_0)
   Genes: TBE6-bin-10.genome.CDS.5335

Genes: TBE6-bin-10.genome.CDS.5337, TBE6-bin-10.genome.CDS.5335, TBE6-bin-10.genome.CDS.5336